One subsystem of Bifidobacterium longum infantis ATCC 15697 (SysBioengLab/iLR578), a genome-scale metabolic model of Bifidobacterium longum subsp. infantis: 13 reactions and 13 genes.

1. aldehyde dehydrogenase (aminoacetaldehyde, nad[c]), EC 1.2.1.3
   Aminoacetaldehyde + Water + Nicotinamide adenine dinucleotide <-> Glycine + 2 proton + Nicotinamide adenine dinucleotide - reduced  (cytosol)
   Genes: Blon_1961

2. acetaldehyde dehydrogenase (acetylating), EC 1.2.1.10
   acetaldehyde + Coenzyme A + Nicotinamide adenine dinucleotide <-> Acetyl-CoA + proton + Nicotinamide adenine dinucleotide - reduced  (cytosol)
   Genes: Blon_2241

3. Acetyl-CoA:carbon-dioxide ligase (ADP-forming), EC 6.4.1.2
   Acetyl-CoA + Carboxybiotin-carboxyl-carrier protein -> Holocarboxylase (biotin covalent bound to Lys residue of apoC) + Malonyl-CoA  (cytosol)
   Genes: Blon_2285

4. phosphotransacetylase, EC 2.3.1.8
   Acetyl-CoA + hydrogenphosphate <-> Acetyl phosphate + Coenzyme A  (cytosol)
   Genes: Blon_1730

5. acetate kinase, EC 2.7.2.1
   acetate + ATP <-> Acetyl phosphate + ADP  (cytosol)
   Genes: Blon_1731

6. acylphosphatase (2), EC 3.6.1.7
   Acetyl phosphate + Water -> acetate + proton + hydrogenphosphate  (cytosol)
   Genes: Blon_0799

7. 2-Oxogluterate synthase, EC 1.2.4.2, 1.8.1.4, 2.3.1.61
   carbon dioxide + Nicotinamide adenine dinucleotide - reduced + Succinyl-CoA -> 2-Oxoglutarate + Coenzyme A + Nicotinamide adenine dinucleotide  (cytosol)
   Genes: Blon_1891

8. alcohol dehydrogenase (glycerol), EC 1.1.1.1
   D-Glyceraldehyde + proton + Nicotinamide adenine dinucleotide - reduced <-> Glycerol + Nicotinamide adenine dinucleotide  (cytosol)
   Genes: Blon_2241

9. L-Lactate dehydrogenase (ubiquinone), EC 1.1.2.3
   (S)-lactate + Ubiquinone-8 -> pyruvate + Ubiquinol-8  (cytosol)
   Genes: Blon_1090 or Blon_0840

10. L-Lactate dehydrogenase, reversible, EC 1.1.2.3
   2 Ferricytochrome c + (S)-lactate <-> 2 Ferrocytochrome C + 2 proton + pyruvate  (cytosol)
   Genes: Blon_1090 or Blon_0840

11. pyruvate formate lyase, EC 2.3.1.54
   Coenzyme A + pyruvate -> Acetyl-CoA + Formate  (cytosol)
   Genes: Blon_1714 and Blon_1715

12. L-Lactate dehydrogenase (menaquinone), EC 1.1.2.3
   (S)-lactate + Menaquinone 8 -> Menaquinol 8 + pyruvate  (cytosol)
   Genes: Blon_1090 or Blon_0840

13. phosphoenolpyruvate carboxylase, reversible, EC 4.1.1.31
   proton + Oxaloacetate + hydrogenphosphate <-> carbon dioxide + Water + Phosphoenolpyruvate  (cytosol)
   Genes: Blon_0052 or Blon_0059

Genes: Blon_1961, Blon_2241, Blon_2285, Blon_1731, Blon_0799, Blon_1891, Blon_1090, Blon_0840, Blon_1714, Blon_1715, Blon_0052, Blon_0059, Blon_1730

Subsystem: Pyruvate metabolism